One subsystem of C_beijerinckii_13821 (DriesClose/Validation-PaRMMoSaHN), a genome-scale metabolic model of an organism or community that the file does not name: 7 reactions and 5 genes.

reaction | equation | compartment | EC | gene rule | PMID
L-Tryptophan:2-oxoglutarate aminotransferase | 2-Oxoglutarate + L-Tryptophan <=> L-Glutamate + Indolepyruvate | cytosol | 2.6.1.1, 2.6.1.57, 2.6.1.27 | EGBHEG_00200 or EGBHEG_09735 or EGBHEG_10665 | -
5-Hydroxy-L-tryptophan:2-oxoglutarate aminotransferase | 2-Oxoglutarate + 5-Hydroxy-L-tryptophan <=> L-Glutamate + 5-Hydroxyindolepyruvate | cytosol | 2.6.1.1, 2.6.1.57, 2.6.1.27 | EGBHEG_00200 or EGBHEG_09735 or EGBHEG_10665 | -
Phenyllactate:NAD+ oxidoreductase | NAD + PLCT <=> H+ + NADH + Phenylpyruvate | cytosol | 1.1.1.110, 1.1.1.222 | EGBHEG_21415 | -
Phenyllactate:NADP+ oxidoreductase | NADP + PLCT <=> H+ + NADPH + Phenylpyruvate | cytosol | 1.1.1.110, 1.1.1.222 | EGBHEG_21415 | -
Ferulate:CoA ligase (AMP-forming) | ATP + CoA + Ferulate => PPi + H+ + AMP + Feruloyl-CoA | cytosol | 6.2.1.34 | EGBHEG_01720 | -
4-hydroxyphenyllactate:NAD+ oxidoreductase | NAD + HPL <=> H+ + NADH + p-hydroxyphenylpyruvate | cytosol | 1.1.1.110, 1.1.1.222 | EGBHEG_21415 | -
4-Hydroxyphenyllactate:NADP+ oxidoreductase | NADP + HPL <=> H+ + NADPH + p-hydroxyphenylpyruvate | cytosol | 1.1.1.110, 1.1.1.222 | EGBHEG_21415 | -

Genes: EGBHEG_00200, EGBHEG_09735, EGBHEG_10665, EGBHEG_21415, EGBHEG_01720

Subsystem: rosmarinic acid biosynthesis I